Organism: Homo sapiens
Type: enzyme
EC: 2.3.1.51
Location: Membrane; Multi-pass membrane protein (Potential)
General function: Lipid transport and metabolism
Specific function: Converts lysophosphatidic acid (LPA) into phosphatidic acid by incorporating an acyl moiety at the sn-2 position of the glycerol backbone.
Domains: Acyltransferase (PF01553)

## Reactions
Acyl-CoA+1-acyl-sn-glycerol 3-phosphate = Coenzyme A+1,2-diacyl-sn-glycerol 3-phosphate (experimental data)
Phosphatidate + Coenzyme A = 1-Acyl-sn-glycerol 3-phosphate + Acyl-CoA (experimental data; R02241)
Acyl-[acyl-carrier protein] + 1-Acyl-sn-glycerol 3-phosphate = Acyl-carrier protein + Phosphatidate (experimental data; R09381)

## Pathways
CDP-diacylglycerol biosynthesis; Fat digestion and absorption (map04975); Glycerolipid metabolism (map00561); Glycerophospholipid metabolism (map00564)

## Associated metabolites
LysoPA(0:0/16:0); LysoPA(0:0/18:0); LysoPA(0:0/18:1(9Z)); LysoPA(0:0/18:2(9Z,12Z)); LysoPA(16:0/0:0); LysoPA(18:0/0:0); LysoPA(18:1(9Z)/0:0); LysoPA(18:2(9Z,12Z)/0:0); PA(16:0/16:0); Coenzyme A; PA(16:0/18:1(11Z)); PA(16:0/18:1(9Z)); PA(16:0/18:2(9Z,12Z)); PA(18:0/18:2(9Z,12Z)); PA(18:1(11Z)/18:1(11Z)); PA(18:1(11Z)/18:1(9Z)); PA(18:1(9Z)/18:1(11Z)); PA(18:1(9Z)/18:1(9Z)); PA(O-16:0/18:0); Palmityl-CoA; Heptadecanoyl CoA; Stearoyl-CoA; Eicosanoyl-CoA; Acetyl-CoA; Propionyl-CoA; Butyryl-CoA; Pentanoyl-CoA; Heptanoyl-CoA; Octanoyl-CoA; Nonanoyl-CoA; Decanoyl-CoA (n-C10:0CoA); Undecanoyl-CoA; Lauroyl-CoA; Tetracosanoyl-CoA; Crotonoyl-CoA; Glutaconyl-CoA; trans-2-Hexenoyl-CoA; (2E)-Octenoyl-CoA; (2E)-Decenoyl-CoA; (2E)-Tetradecenoyl-CoA; 3Z-dodecenoyl-CoA; (2E)-Dodecenoyl-CoA; Isobutyryl-CoA; 2-Methylhexanoyl-CoA; Isovaleryl-CoA; Pristanoyl-CoA; LysoPA(O-18:0/0:0); LysoPA(P-16:0/0:0); PA(O-20:4(5Z,8Z,11Z,14Z)/2:0); PA(P-16:0/18:2(9Z,12Z)); 2-Methylbutyryl-CoA; Acrylyl-CoA; (2E)-Hexadecenoyl-CoA; trans-Octadec-2-enoyl-CoA; Hexanoyl-CoA; PA(10:0/13:0); PA(10:0/17:0); PA(10:0/18:1(12Z)-2OH(9,10)); PA(10:0/18:1(12Z)-O(9S,10R)); PA(10:0/18:1(9Z)-O(12,13)); PA(10:0/18:2(10E,12Z)+=O(9)); PA(10:0/18:2(9Z,11E)+=O(13)); PA(10:0/18:3(10,12,15)-OH(9)); PA(10:0/18:3(9,11,15)-OH(13)); PA(10:0/19:0); PA(10:0/20:3(5Z,11Z,14Z)-O(8,9)); PA(10:0/20:3(5Z,8Z,11Z)-O(14R,15S)); PA(10:0/20:3(5Z,8Z,14Z)-O(11S,12R)); PA(10:0/20:3(6,8,11)-OH(5)); PA(10:0/20:3(8Z,11Z,14Z)-2OH(5,6)); PA(10:0/20:3(8Z,11Z,14Z)-O(5,6)); PA(10:0/20:4(5E,8Z,12Z,14Z)-OH(11R)); PA(10:0/20:4(5Z,7E,11Z,14Z)-OH(9)); PA(10:0/20:4(5Z,8Z,10E,14Z)-OH(12S)); PA(10:0/20:4(5Z,8Z,11Z,13E)+=O(15)); PA(10:0/20:4(5Z,8Z,11Z,13E)-OH(15S)); PA(10:0/20:4(5Z,8Z,11Z,14Z)-OH(16R)); PA(10:0/20:4(5Z,8Z,11Z,14Z)-OH(17)); PA(10:0/20:4(5Z,8Z,11Z,14Z)-OH(18R)); PA(10:0/20:4(5Z,8Z,11Z,14Z)-OH(19S)); PA(10:0/20:4(5Z,8Z,11Z,14Z)-OH(20)); PA(10:0/20:4(6E,8Z,11Z,13E)-2OH(5S,15S)); PA(10:0/20:4(6E,8Z,11Z,14Z)+=O(5)); PA(10:0/20:4(6E,8Z,11Z,14Z)-OH(5S)); PA(10:0/20:4(6Z,8E,10E,14Z)-2OH(5S,12R)); PA(10:0/20:4(7E,9E,11Z,13E)-3OH(5S,6R,15S)); PA(10:0/20:4(8Z,11Z,14Z,17Z)-2OH(5S,6R)); PA(10:0/20:5(5Z,8Z,10E,14Z,17Z)-OH(12)); PA(10:0/20:5(5Z,8Z,11Z,14Z,16E)-OH(18)); PA(10:0/20:5(5Z,8Z,11Z,14Z,16E)-OH(18R)); PA(10:0/20:5(6E,8Z,11Z,14Z,17Z)-OH(5)); PA(10:0/20:5(7Z,9Z,11E,13E,17Z)-3OH(5,6,15)); PA(10:0/21:0); PA(10:0/22:0); PA(10:0/22:5(4Z,7Z,10Z,13Z,19Z)-O(16,17)); PA(10:0/22:6(4Z,7Z,10Z,12E,16Z,19Z)-OH(14)); PA(10:0/22:6(4Z,7Z,10Z,13E,15E,19Z)-OH(17)); PA(10:0/22:6(4Z,7Z,11E,13Z,15E,19Z)-2OH(10S,17)); PA(10:0/22:6(4Z,8Z,10Z,13Z,16Z,19Z)-OH(7)); PA(10:0/22:6(5Z,7Z,10Z,13Z,16Z,19Z)-OH(4)); PA(10:0/22:6(5Z,8E,10Z,13Z,15E,19Z)-2OH(7S, 17S)); PA(10:0/5-iso PGF2VI); PA(10:0/6 keto-PGF1alpha); PA(10:0/8:0); PA(10:0/a-13:0); PA(10:0/a-15:0); PA(10:0/a-17:0); PA(10:0/a-21:0); PA(10:0/a-25:0); PA(10:0/i-12:0); PA(10:0/i-13:0); PA(10:0/i-14:0); PA(10:0/i-15:0); PA(10:0/i-16:0); PA(10:0/i-17:0); PA(10:0/i-18:0); PA(10:0/i-19:0); PA(10:0/i-20:0); PA(10:0/i-21:0); PA(10:0/i-22:0); PA(10:0/i-24:0); PA(10:0/LTE4); PA(10:0/PGD1); PA(10:0/PGD2); PA(10:0/PGE1); PA(10:0/PGE2); PA(10:0/PGF1alpha); PA(10:0/PGF2alpha); PA(10:0/PGJ2); PA(10:0/TXB2); PA(12:0/18:1(12Z)-2OH(9,10)); PA(12:0/18:1(12Z)-O(9S,10R)); PA(12:0/18:1(9Z)-O(12,13)); PA(12:0/18:2(10E,12Z)+=O(9)); PA(12:0/18:2(9Z,11E)+=O(13)); PA(12:0/18:3(10,12,15)-OH(9)); PA(12:0/18:3(9,11,15)-OH(13)); PA(12:0/20:3(5Z,8Z,11Z)-O(14R,15S)); PA(12:0/20:3(5Z,8Z,14Z)-O(11S,12R)); PA(12:0/20:3(6,8,11)-OH(5)); PA(12:0/20:3(8Z,11Z,14Z)-2OH(5,6)); PA(12:0/20:3(8Z,11Z,14Z)-O(5,6)); PA(12:0/20:4(5E,8Z,12Z,14Z)-OH(11R)); PA(12:0/20:4(5Z,7E,11Z,14Z)-OH(9)); PA(12:0/20:4(5Z,8Z,10E,14Z)-OH(12S)); PA(12:0/20:4(5Z,8Z,11Z,13E)+=O(15)); PA(12:0/20:4(5Z,8Z,11Z,13E)-OH(15S)); PA(12:0/20:4(5Z,8Z,11Z,14Z)-OH(16R)); PA(12:0/20:4(5Z,8Z,11Z,14Z)-OH(17)); PA(12:0/20:4(5Z,8Z,11Z,14Z)-OH(18R)); PA(12:0/20:4(5Z,8Z,11Z,14Z)-OH(19S)); PA(12:0/20:4(5Z,8Z,11Z,14Z)-OH(20)); PA(12:0/20:4(6E,8Z,11Z,13E)-2OH(5S,15S)); PA(12:0/20:4(6E,8Z,11Z,14Z)+=O(5)); PA(12:0/20:4(6E,8Z,11Z,14Z)-OH(5S)); PA(12:0/20:4(6Z,8E,10E,14Z)-2OH(5S,12R)); PA(12:0/20:4(7E,9E,11Z,13E)-3OH(5S,6R,15S)); PA(12:0/20:4(8Z,11Z,14Z,17Z)-2OH(5S,6R)); PA(12:0/20:5(5Z,8Z,10E,14Z,17Z)-OH(12)); PA(12:0/20:5(5Z,8Z,11Z,14Z,16E)-OH(18)); PA(12:0/20:5(5Z,8Z,11Z,14Z,16E)-OH(18R)); PA(12:0/20:5(6E,8Z,11Z,14Z,17Z)-OH(5)); PA(12:0/20:5(7Z,9Z,11E,13E,17Z)-3OH(5,6,15)); PA(12:0/22:5(4Z,7Z,10Z,13Z,19Z)-O(16,17)); PA(12:0/22:6(4Z,7Z,10Z,12E,16Z,19Z)-OH(14)); PA(12:0/22:6(4Z,7Z,10Z,13E,15E,19Z)-OH(17)); PA(12:0/22:6(4Z,7Z,11E,13Z,15E,19Z)-2OH(10S,17)); PA(12:0/22:6(4Z,8Z,10Z,13Z,16Z,19Z)-OH(7)); PA(12:0/22:6(5Z,7Z,10Z,13Z,16Z,19Z)-OH(4)); PA(12:0/22:6(5Z,8E,10Z,13Z,15E,19Z)-2OH(7S, 17S)); PA(12:0/5-iso PGF2VI); PA(12:0/6 keto-PGF1alpha); PA(12:0/LTE4); PA(12:0/PGD1); PA(12:0/PGD2); PA(12:0/PGE1); PA(12:0/PGE2); PA(12:0/PGF1alpha); PA(12:0/PGF2alpha); PA(12:0/PGJ2); PA(12:0/TXB2); PA(13:0/18:1(12Z)-2OH(9,10)); PA(13:0/18:1(12Z)-O(9S,10R)); PA(13:0/18:1(9Z)-O(12,13)); PA(13:0/18:2(10E,12Z)+=O(9)); PA(13:0/18:2(9Z,11E)+=O(13)); PA(13:0/18:3(10,12,15)-OH(9)); PA(13:0/18:3(9,11,15)-OH(13)); PA(13:0/20:3(5Z,11Z,14Z)-O(8,9)); PA(13:0/20:3(5Z,8Z,11Z)-O(14R,15S)); PA(13:0/20:3(5Z,8Z,14Z)-O(11S,12R)); PA(13:0/20:3(6,8,11)-OH(5)); PA(13:0/20:3(8Z,11Z,14Z)-2OH(5,6)); PA(13:0/20:3(8Z,11Z,14Z)-O(5,6)); PA(13:0/20:4(5E,8Z,12Z,14Z)-OH(11R)); PA(13:0/20:4(5Z,7E,11Z,14Z)-OH(9)); PA(13:0/20:4(5Z,8Z,10E,14Z)-OH(12S)); PA(13:0/20:4(5Z,8Z,11Z,13E)+=O(15)); PA(13:0/20:4(5Z,8Z,11Z,13E)-OH(15S)); PA(13:0/20:4(5Z,8Z,11Z,14Z)-OH(16R)); PA(13:0/20:4(5Z,8Z,11Z,14Z)-OH(17)); PA(13:0/20:4(5Z,8Z,11Z,14Z)-OH(18R)); PA(13:0/20:4(5Z,8Z,11Z,14Z)-OH(19S)); PA(13:0/20:4(5Z,8Z,11Z,14Z)-OH(20)); PA(13:0/20:4(6E,8Z,11Z,13E)-2OH(5S,15S)); PA(13:0/20:4(6E,8Z,11Z,14Z)+=O(5)); PA(13:0/20:4(6E,8Z,11Z,14Z)-OH(5S)); PA(13:0/20:4(6Z,8E,10E,14Z)-2OH(5S,12R)); PA(13:0/20:4(7E,9E,11Z,13E)-3OH(5S,6R,15S)); PA(13:0/20:4(8Z,11Z,14Z,17Z)-2OH(5S,6R)); PA(13:0/20:5(5Z,8Z,10E,14Z,17Z)-OH(12)); PA(13:0/20:5(5Z,8Z,11Z,14Z,16E)-OH(18)); PA(13:0/20:5(5Z,8Z,11Z,14Z,16E)-OH(18R)); PA(13:0/20:5(6E,8Z,11Z,14Z,17Z)-OH(5)); PA(13:0/20:5(7Z,9Z,11E,13E,17Z)-3OH(5,6,15)); PA(13:0/22:5(4Z,7Z,10Z,13Z,19Z)-O(16,17)); PA(13:0/22:6(4Z,7Z,10Z,12E,16Z,19Z)-OH(14)); PA(13:0/22:6(4Z,7Z,10Z,13E,15E,19Z)-OH(17)); PA(13:0/22:6(4Z,7Z,11E,13Z,15E,19Z)-2OH(10S,17)); PA(13:0/22:6(4Z,8Z,10Z,13Z,16Z,19Z)-OH(7)); PA(13:0/22:6(5Z,7Z,10Z,13Z,16Z,19Z)-OH(4)); PA(13:0/22:6(5Z,8E,10Z,13Z,15E,19Z)-2OH(7S, 17S)); PA(13:0/5-iso PGF2VI); PA(13:0/6 keto-PGF1alpha); PA(13:0/LTE4); PA(13:0/PGD1); PA(13:0/PGD2); PA(13:0/PGE1); PA(13:0/PGE2); PA(13:0/PGF1alpha); PA(13:0/PGF2alpha); PA(13:0/PGJ2); PA(13:0/TXB2); PA(14:0/18:1(12Z)-2OH(9,10)); PA(14:0/18:1(12Z)-O(9S,10R)); PA(14:0/18:1(9Z)-O(12,13)); PA(14:0/18:2(10E,12Z)+=O(9)); PA(14:0/18:2(9Z,11E)+=O(13)); PA(14:0/18:2(9Z,12Z)); PA(14:0/18:3(10,12,15)-OH(9)); PA(14:0/18:3(6Z,9Z,12Z)); PA(14:0/18:3(9,11,15)-OH(13)); PA(14:0/18:3(9Z,12Z,15Z)); PA(14:0/18:4(6Z,9Z,12Z,15Z)); PA(14:0/20:0); PA(14:0/20:2(11Z,14Z)); PA(14:0/20:3(5Z,11Z,14Z)-O(8,9)); PA(14:0/20:3(5Z,8Z,11Z)); PA(14:0/20:3(5Z,8Z,11Z)-O(14R,15S)); PA(14:0/20:3(5Z,8Z,14Z)-O(11S,12R)); PA(14:0/20:3(6,8,11)-OH(5)); PA(14:0/20:3(8Z,11Z,14Z)); PA(14:0/20:3(8Z,11Z,14Z)-2OH(5,6)); PA(14:0/20:3(8Z,11Z,14Z)-O(5,6)); PA(14:0/20:4(5E,8Z,12Z,14Z)-OH(11R)); PA(14:0/20:4(5Z,7E,11Z,14Z)-OH(9)); PA(14:0/20:4(5Z,8Z,10E,14Z)-OH(12S)); PA(14:0/20:4(5Z,8Z,11Z,13E)+=O(15)); PA(14:0/20:4(5Z,8Z,11Z,13E)-OH(15S)); PA(14:0/20:4(5Z,8Z,11Z,14Z)); PA(14:0/20:4(5Z,8Z,11Z,14Z)-OH(16R)); PA(14:0/20:4(5Z,8Z,11Z,14Z)-OH(17)); PA(14:0/20:4(5Z,8Z,11Z,14Z)-OH(18R)); PA(14:0/20:4(5Z,8Z,11Z,14Z)-OH(19S)); PA(14:0/20:4(5Z,8Z,11Z,14Z)-OH(20)); PA(14:0/20:4(6E,8Z,11Z,13E)-2OH(5S,15S)); PA(14:0/20:4(6E,8Z,11Z,14Z)+=O(5)); PA(14:0/20:4(6E,8Z,11Z,14Z)-OH(5S)); PA(14:0/20:4(6Z,8E,10E,14Z)-2OH(5S,12R)); PA(14:0/20:4(7E,9E,11Z,13E)-3OH(5S,6R,15S)); PA(14:0/20:4(8Z,11Z,14Z,17Z)); PA(14:0/20:4(8Z,11Z,14Z,17Z)-2OH(5S,6R)); PA(14:0/20:5(5Z,8Z,10E,14Z,17Z)-OH(12)); PA(14:0/20:5(5Z,8Z,11Z,14Z,16E)-OH(18)); PA(14:0/20:5(5Z,8Z,11Z,14Z,16E)-OH(18R)); PA(14:0/20:5(5Z,8Z,11Z,14Z,17Z)); PA(14:0/20:5(6E,8Z,11Z,14Z,17Z)-OH(5)); PA(14:0/20:5(7Z,9Z,11E,13E,17Z)-3OH(5,6,15)); PA(14:0/22:0); PA(14:0/22:1(13Z)); PA(14:0/22:2(13Z,16Z)); PA(14:0/22:4(7Z,10Z,13Z,16Z)); PA(14:0/22:5(4Z,7Z,10Z,13Z,16Z)); PA(14:0/22:5(4Z,7Z,10Z,13Z,19Z)-O(16,17)); PA(14:0/22:5(7Z,10Z,13Z,16Z,19Z)); PA(14:0/22:6(4Z,7Z,10Z,12E,16Z,19Z)-OH(14)); PA(14:0/22:6(4Z,7Z,10Z,13E,15E,19Z)-OH(17)); PA(14:0/22:6(4Z,7Z,10Z,13Z,16Z,19Z)); PA(14:0/22:6(4Z,7Z,11E,13Z,15E,19Z)-2OH(10S,17)); PA(14:0/22:6(4Z,8Z,10Z,13Z,16Z,19Z)-OH(7)); PA(14:0/22:6(5Z,7Z,10Z,13Z,16Z,19Z)-OH(4)); PA(14:0/22:6(5Z,8E,10Z,13Z,15E,19Z)-2OH(7S, 17S)); PA(14:0/24:0); PA(14:0/24:1(15Z)); PA(14:0/5-iso PGF2VI); PA(14:0/6 keto-PGF1alpha); PA(14:0/LTE4); PA(14:0/PGD1); PA(14:0/PGD2); PA(14:0/PGE1); PA(14:0/PGE2); PA(14:0/PGF1alpha); PA(14:0/PGF2alpha); PA(14:0/PGJ2); PA(14:0/TXB2); PA(14:1(9Z)/14:0); PA(14:1(9Z)/18:1(12Z)-2OH(9,10)); PA(14:1(9Z)/18:1(12Z)-O(9S,10R)); PA(14:1(9Z)/18:1(9Z)-O(12,13)); PA(14:1(9Z)/18:2(10E,12Z)+=O(9)); PA(14:1(9Z)/18:2(9Z,11E)+=O(13)); PA(14:1(9Z)/18:2(9Z,12Z)); PA(14:1(9Z)/18:3(10,12,15)-OH(9)); PA(14:1(9Z)/18:3(6Z,9Z,12Z)); PA(14:1(9Z)/18:3(9,11,15)-OH(13)); PA(14:1(9Z)/18:3(9Z,12Z,15Z)); PA(14:1(9Z)/18:4(6Z,9Z,12Z,15Z)); PA(14:1(9Z)/20:2(11Z,14Z)); PA(14:1(9Z)/20:3(5Z,11Z,14Z)-O(8,9)); PA(14:1(9Z)/20:3(5Z,8Z,11Z)); PA(14:1(9Z)/20:3(5Z,8Z,11Z)-O(14R,15S)); PA(14:1(9Z)/20:3(5Z,8Z,14Z)-O(11S,12R)); PA(14:1(9Z)/20:3(6,8,11)-OH(5)); PA(14:1(9Z)/20:3(8Z,11Z,14Z)); PA(14:1(9Z)/20:3(8Z,11Z,14Z)-2OH(5,6)); PA(14:1(9Z)/20:3(8Z,11Z,14Z)-O(5,6)); PA(14:1(9Z)/20:4(5E,8Z,12Z,14Z)-OH(11R)); PA(14:1(9Z)/20:4(5Z,7E,11Z,14Z)-OH(9)); PA(14:1(9Z)/20:4(5Z,8Z,10E,14Z)-OH(12S)); PA(14:1(9Z)/20:4(5Z,8Z,11Z,13E)+=O(15)); PA(14:1(9Z)/20:4(5Z,8Z,11Z,13E)-OH(15S)); PA(14:1(9Z)/20:4(5Z,8Z,11Z,14Z)); PA(14:1(9Z)/20:4(5Z,8Z,11Z,14Z)-OH(16R)); PA(14:1(9Z)/20:4(5Z,8Z,11Z,14Z)-OH(17)); PA(14:1(9Z)/20:4(5Z,8Z,11Z,14Z)-OH(18R)); PA(14:1(9Z)/20:4(5Z,8Z,11Z,14Z)-OH(19S)); PA(14:1(9Z)/20:4(5Z,8Z,11Z,14Z)-OH(20)); PA(14:1(9Z)/20:4(6E,8Z,11Z,13E)-2OH(5S,15S)); PA(14:1(9Z)/20:4(6E,8Z,11Z,14Z)+=O(5)); PA(14:1(9Z)/20:4(6E,8Z,11Z,14Z)-OH(5S)); PA(14:1(9Z)/20:4(6Z,8E,10E,14Z)-2OH(5S,12R)); PA(14:1(9Z)/20:4(7E,9E,11Z,13E)-3OH(5S,6R,15S)); PA(14:1(9Z)/20:4(8Z,11Z,14Z,17Z)); PA(14:1(9Z)/20:4(8Z,11Z,14Z,17Z)-2OH(5S,6R)); PA(14:1(9Z)/20:5(5Z,8Z,10E,14Z,17Z)-OH(12)); PA(14:1(9Z)/20:5(5Z,8Z,11Z,14Z,16E)-OH(18)); PA(14:1(9Z)/20:5(5Z,8Z,11Z,14Z,16E)-OH(18R)); PA(14:1(9Z)/20:5(5Z,8Z,11Z,14Z,17Z)); PA(14:1(9Z)/20:5(6E,8Z,11Z,14Z,17Z)-OH(5)); PA(14:1(9Z)/20:5(7Z,9Z,11E,13E,17Z)-3OH(5,6,15)); PA(14:1(9Z)/22:1(13Z)); PA(14:1(9Z)/22:2(13Z,16Z)); PA(14:1(9Z)/22:4(7Z,10Z,13Z,16Z)); PA(14:1(9Z)/22:5(4Z,7Z,10Z,13Z,16Z)); PA(14:1(9Z)/22:5(4Z,7Z,10Z,13Z,19Z)-O(16,17)); PA(14:1(9Z)/22:5(7Z,10Z,13Z,16Z,19Z)); PA(14:1(9Z)/22:6(4Z,7Z,10Z,12E,16Z,19Z)-OH(14)); PA(14:1(9Z)/22:6(4Z,7Z,10Z,13E,15E,19Z)-OH(17)); PA(14:1(9Z)/22:6(4Z,7Z,10Z,13Z,16Z,19Z)); PA(14:1(9Z)/22:6(4Z,7Z,11E,13Z,15E,19Z)-2OH(10S,17)); PA(14:1(9Z)/22:6(4Z,8Z,10Z,13Z,16Z,19Z)-OH(7)); PA(14:1(9Z)/22:6(5Z,7Z,10Z,13Z,16Z,19Z)-OH(4)); PA(14:1(9Z)/22:6(5Z,8E,10Z,13Z,15E,19Z)-2OH(7S, 17S)); PA(14:1(9Z)/24:0); PA(14:1(9Z)/24:1(15Z)); PA(14:1(9Z)/5-iso PGF2VI); PA(14:1(9Z)/6 keto-PGF1alpha); PA(14:1(9Z)/LTE4); PA(14:1(9Z)/PGD1); PA(14:1(9Z)/PGD2); PA(14:1(9Z)/PGE1); PA(14:1(9Z)/PGE2); PA(14:1(9Z)/PGF1alpha); PA(14:1(9Z)/PGF2alpha); PA(14:1(9Z)/PGJ2); PA(14:1(9Z)/TXB2); PA(15:0/14:0); PA(15:0/14:1(9Z)); PA(15:0/18:0); PA(15:0/18:1(12Z)-2OH(9,10)); PA(15:0/18:1(12Z)-O(9S,10R)); PA(15:0/18:1(9Z)-O(12,13)); PA(15:0/18:2(10E,12Z)+=O(9)); PA(15:0/18:2(9Z,11E)+=O(13)); PA(15:0/18:2(9Z,12Z)); PA(15:0/18:3(10,12,15)-OH(9)); PA(15:0/18:3(6Z,9Z,12Z)); PA(15:0/18:3(9,11,15)-OH(13)); PA(15:0/18:3(9Z,12Z,15Z)); PA(15:0/18:4(6Z,9Z,12Z,15Z)); PA(15:0/20:0); PA(15:0/20:2(11Z,14Z)); PA(15:0/20:3(5Z,11Z,14Z)-O(8,9)); PA(15:0/20:3(5Z,8Z,11Z)); PA(15:0/20:3(5Z,8Z,11Z)-O(14R,15S)); PA(15:0/20:3(5Z,8Z,14Z)-O(11S,12R)); PA(15:0/20:3(6,8,11)-OH(5)); PA(15:0/20:3(8Z,11Z,14Z)); PA(15:0/20:3(8Z,11Z,14Z)-2OH(5,6)); PA(15:0/20:3(8Z,11Z,14Z)-O(5,6)); PA(15:0/20:4(5E,8Z,12Z,14Z)-OH(11R)); PA(15:0/20:4(5Z,7E,11Z,14Z)-OH(9)); PA(15:0/20:4(5Z,8Z,10E,14Z)-OH(12S)); PA(15:0/20:4(5Z,8Z,11Z,13E)+=O(15)); PA(15:0/20:4(5Z,8Z,11Z,13E)-OH(15S)); PA(15:0/20:4(5Z,8Z,11Z,14Z)); PA(15:0/20:4(5Z,8Z,11Z,14Z)-OH(16R)); PA(15:0/20:4(5Z,8Z,11Z,14Z)-OH(17)); PA(15:0/20:4(5Z,8Z,11Z,14Z)-OH(18R)); PA(15:0/20:4(5Z,8Z,11Z,14Z)-OH(19S)); PA(15:0/20:4(5Z,8Z,11Z,14Z)-OH(20)); PA(15:0/20:4(6E,8Z,11Z,13E)-2OH(5S,15S)); PA(15:0/20:4(6E,8Z,11Z,14Z)+=O(5)); PA(15:0/20:4(6E,8Z,11Z,14Z)-OH(5S)); PA(15:0/20:4(6Z,8E,10E,14Z)-2OH(5S,12R)); PA(15:0/20:4(7E,9E,11Z,13E)-3OH(5S,6R,15S)); PA(15:0/20:4(8Z,11Z,14Z,17Z)); PA(15:0/20:4(8Z,11Z,14Z,17Z)-2OH(5S,6R)); PA(15:0/20:5(5Z,8Z,10E,14Z,17Z)-OH(12)); PA(15:0/20:5(5Z,8Z,11Z,14Z,16E)-OH(18)); PA(15:0/20:5(5Z,8Z,11Z,14Z,16E)-OH(18R)); PA(15:0/20:5(5Z,8Z,11Z,14Z,17Z)); PA(15:0/20:5(6E,8Z,11Z,14Z,17Z)-OH(5)); PA(15:0/20:5(7Z,9Z,11E,13E,17Z)-3OH(5,6,15)); PA(15:0/22:0); PA(15:0/22:1(13Z)); PA(15:0/22:2(13Z,16Z)); PA(15:0/22:4(7Z,10Z,13Z,16Z)); PA(15:0/22:5(4Z,7Z,10Z,13Z,16Z)); PA(15:0/22:5(4Z,7Z,10Z,13Z,19Z)-O(16,17)); PA(15:0/22:5(7Z,10Z,13Z,16Z,19Z)); PA(15:0/22:6(4Z,7Z,10Z,12E,16Z,19Z)-OH(14)); PA(15:0/22:6(4Z,7Z,10Z,13E,15E,19Z)-OH(17)); PA(15:0/22:6(4Z,7Z,10Z,13Z,16Z,19Z)); PA(15:0/22:6(4Z,7Z,11E,13Z,15E,19Z)-2OH(10S,17)); PA(15:0/22:6(4Z,8Z,10Z,13Z,16Z,19Z)-OH(7)); PA(15:0/22:6(5Z,7Z,10Z,13Z,16Z,19Z)-OH(4)); PA(15:0/22:6(5Z,8E,10Z,13Z,15E,19Z)-2OH(7S, 17S)); PA(15:0/24:0); PA(15:0/24:1(15Z)); PA(15:0/5-iso PGF2VI); PA(15:0/6 keto-PGF1alpha); PA(15:0/LTE4); PA(15:0/PGD1); PA(15:0/PGD2); PA(15:0/PGE1); PA(15:0/PGE2); PA(15:0/PGF1alpha); PA(15:0/PGF2alpha); PA(15:0/PGJ2); PA(15:0/TXB2); PA(16:0/14:0); PA(16:0/14:1(9Z)); PA(16:0/15:0); PA(16:0/18:1(12Z)-2OH(9,10)); PA(16:0/18:1(12Z)-O(9S,10R)); PA(16:0/18:1(9Z)-O(12,13)); PA(16:0/18:2(10E,12Z)+=O(9)); PA(16:0/18:2(9Z,11E)+=O(13)); PA(16:0/18:3(10,12,15)-OH(9)); PA(16:0/18:3(6Z,9Z,12Z)); PA(16:0/18:3(9,11,15)-OH(13)); PA(16:0/18:3(9Z,12Z,15Z)); PA(16:0/18:4(6Z,9Z,12Z,15Z)); PA(16:0/20:0); PA(16:0/20:2(11Z,14Z)); PA(16:0/20:3(5Z,11Z,14Z)-O(8,9)); PA(16:0/20:3(5Z,8Z,11Z)); PA(16:0/20:3(5Z,8Z,11Z)-O(14R,15S)); PA(16:0/20:3(5Z,8Z,14Z)-O(11S,12R)); PA(16:0/20:3(6,8,11)-OH(5)); PA(16:0/20:3(8Z,11Z,14Z)); PA(16:0/20:3(8Z,11Z,14Z)-2OH(5,6)); PA(16:0/20:3(8Z,11Z,14Z)-O(5,6)); PA(16:0/20:4(5E,8Z,12Z,14Z)-OH(11R)); PA(16:0/20:4(5Z,7E,11Z,14Z)-OH(9)); PA(16:0/20:4(5Z,8Z,10E,14Z)-OH(12S)); PA(16:0/20:4(5Z,8Z,11Z,13E)+=O(15)); PA(16:0/20:4(5Z,8Z,11Z,13E)-OH(15S)); PA(16:0/20:4(5Z,8Z,11Z,14Z)); PA(16:0/20:4(5Z,8Z,11Z,14Z)-OH(16R)); PA(16:0/20:4(5Z,8Z,11Z,14Z)-OH(17)); PA(16:0/20:4(5Z,8Z,11Z,14Z)-OH(18R)); PA(16:0/20:4(5Z,8Z,11Z,14Z)-OH(19S)); PA(16:0/20:4(5Z,8Z,11Z,14Z)-OH(20)); PA(16:0/20:4(6E,8Z,11Z,13E)-2OH(5S,15S)); PA(16:0/20:4(6E,8Z,11Z,14Z)+=O(5)); PA(16:0/20:4(6E,8Z,11Z,14Z)-OH(5S)); PA(16:0/20:4(6Z,8E,10E,14Z)-2OH(5S,12R)); PA(16:0/20:4(7E,9E,11Z,13E)-3OH(5S,6R,15S)); PA(16:0/20:4(8Z,11Z,14Z,17Z)); PA(16:0/20:4(8Z,11Z,14Z,17Z)-2OH(5S,6R)); PA(16:0/20:5(5Z,8Z,10E,14Z,17Z)-OH(12)); PA(16:0/20:5(5Z,8Z,11Z,14Z,16E)-OH(18)); PA(16:0/20:5(5Z,8Z,11Z,14Z,16E)-OH(18R)); PA(16:0/20:5(5Z,8Z,11Z,14Z,17Z)); PA(16:0/20:5(6E,8Z,11Z,14Z,17Z)-OH(5)); PA(16:0/20:5(7Z,9Z,11E,13E,17Z)-3OH(5,6,15)); PA(16:0/22:0); PA(16:0/22:1(13Z)); PA(16:0/22:2(13Z,16Z)); PA(16:0/22:4(7Z,10Z,13Z,16Z)); PA(16:0/22:5(4Z,7Z,10Z,13Z,16Z)); PA(16:0/22:5(4Z,7Z,10Z,13Z,19Z)-O(16,17)); PA(16:0/22:5(7Z,10Z,13Z,16Z,19Z)); PA(16:0/22:6(4Z,7Z,10Z,12E,16Z,19Z)-OH(14)); PA(16:0/22:6(4Z,7Z,10Z,13E,15E,19Z)-OH(17)); PA(16:0/22:6(4Z,7Z,10Z,13Z,16Z,19Z)); PA(16:0/22:6(4Z,7Z,11E,13Z,15E,19Z)-2OH(10S,17)); PA(16:0/22:6(4Z,8Z,10Z,13Z,16Z,19Z)-OH(7)); PA(16:0/22:6(5Z,7Z,10Z,13Z,16Z,19Z)-OH(4)); PA(16:0/22:6(5Z,8E,10Z,13Z,15E,19Z)-2OH(7S, 17S)); PA(16:0/24:0); PA(16:0/24:1(15Z)); PA(16:0/5-iso PGF2VI); PA(16:0/6 keto-PGF1alpha); PA(16:0/LTE4); PA(16:0/PGD1); PA(16:0/PGD2); PA(16:0/PGE1); PA(16:0/PGE2); PA(16:0/PGF1alpha); PA(16:0/PGF2alpha); PA(16:0/PGJ2); PA(16:0/TXB2); PA(16:1(9Z)/14:0); PA(16:1(9Z)/14:1(9Z)); PA(16:1(9Z)/15:0); PA(16:1(9Z)/16:0); PA(16:1(9Z)/18:1(12Z)-2OH(9,10)); PA(16:1(9Z)/18:1(12Z)-O(9S,10R)); PA(16:1(9Z)/18:1(9Z)-O(12,13)); PA(16:1(9Z)/18:2(10E,12Z)+=O(9)); PA(16:1(9Z)/18:2(9Z,11E)+=O(13)); PA(16:1(9Z)/18:2(9Z,12Z)); PA(16:1(9Z)/18:3(10,12,15)-OH(9)); PA(16:1(9Z)/18:3(6Z,9Z,12Z)); PA(16:1(9Z)/18:3(9,11,15)-OH(13)); PA(16:1(9Z)/18:3(9Z,12Z,15Z)); PA(16:1(9Z)/18:4(6Z,9Z,12Z,15Z)); PA(16:1(9Z)/20:2(11Z,14Z)); PA(16:1(9Z)/20:3(5Z,11Z,14Z)-O(8,9)); PA(16:1(9Z)/20:3(5Z,8Z,11Z)); PA(16:1(9Z)/20:3(5Z,8Z,11Z)-O(14R,15S)); PA(16:1(9Z)/20:3(5Z,8Z,14Z)-O(11S,12R)); PA(16:1(9Z)/20:3(6,8,11)-OH(5)); PA(16:1(9Z)/20:3(8Z,11Z,14Z)); PA(16:1(9Z)/20:3(8Z,11Z,14Z)-2OH(5,6)); PA(16:1(9Z)/20:3(8Z,11Z,14Z)-O(5,6)); PA(16:1(9Z)/20:4(5E,8Z,12Z,14Z)-OH(11R)); PA(16:1(9Z)/20:4(5Z,7E,11Z,14Z)-OH(9)); PA(16:1(9Z)/20:4(5Z,8Z,10E,14Z)-OH(12S)); PA(16:1(9Z)/20:4(5Z,8Z,11Z,13E)+=O(15)); PA(16:1(9Z)/20:4(5Z,8Z,11Z,13E)-OH(15S)); PA(16:1(9Z)/20:4(5Z,8Z,11Z,14Z)); PA(16:1(9Z)/20:4(5Z,8Z,11Z,14Z)-OH(16R)); PA(16:1(9Z)/20:4(5Z,8Z,11Z,14Z)-OH(17)); PA(16:1(9Z)/20:4(5Z,8Z,11Z,14Z)-OH(18R)); PA(16:1(9Z)/20:4(5Z,8Z,11Z,14Z)-OH(19S)); PA(16:1(9Z)/20:4(5Z,8Z,11Z,14Z)-OH(20)); PA(16:1(9Z)/20:4(6E,8Z,11Z,13E)-2OH(5S,15S)); PA(16:1(9Z)/20:4(6E,8Z,11Z,14Z)+=O(5)); PA(16:1(9Z)/20:4(6E,8Z,11Z,14Z)-OH(5S)); PA(16:1(9Z)/20:4(6Z,8E,10E,14Z)-2OH(5S,12R)); PA(16:1(9Z)/20:4(7E,9E,11Z,13E)-3OH(5S,6R,15S)); PA(16:1(9Z)/20:4(8Z,11Z,14Z,17Z)); PA(16:1(9Z)/20:4(8Z,11Z,14Z,17Z)-2OH(5S,6R)); PA(16:1(9Z)/20:5(5Z,8Z,10E,14Z,17Z)-OH(12)); PA(16:1(9Z)/20:5(5Z,8Z,11Z,14Z,16E)-OH(18)); PA(16:1(9Z)/20:5(5Z,8Z,11Z,14Z,16E)-OH(18R)); PA(16:1(9Z)/20:5(5Z,8Z,11Z,14Z,17Z)); PA(16:1(9Z)/20:5(6E,8Z,11Z,14Z,17Z)-OH(5)); PA(16:1(9Z)/20:5(7Z,9Z,11E,13E,17Z)-3OH(5,6,15)); PA(16:1(9Z)/22:0); PA(16:1(9Z)/22:1(13Z)); PA(16:1(9Z)/22:2(13Z,16Z)); PA(16:1(9Z)/22:4(7Z,10Z,13Z,16Z)); PA(16:1(9Z)/22:5(4Z,7Z,10Z,13Z,16Z)); PA(16:1(9Z)/22:5(4Z,7Z,10Z,13Z,19Z)-O(16,17)); PA(16:1(9Z)/22:5(7Z,10Z,13Z,16Z,19Z)); PA(16:1(9Z)/22:6(4Z,7Z,10Z,12E,16Z,19Z)-OH(14)); PA(16:1(9Z)/22:6(4Z,7Z,10Z,13E,15E,19Z)-OH(17)); PA(16:1(9Z)/22:6(4Z,7Z,10Z,13Z,16Z,19Z)); PA(16:1(9Z)/22:6(4Z,7Z,11E,13Z,15E,19Z)-2OH(10S,17)); PA(16:1(9Z)/22:6(4Z,8Z,10Z,13Z,16Z,19Z)-OH(7)); PA(16:1(9Z)/22:6(5Z,7Z,10Z,13Z,16Z,19Z)-OH(4)); PA(16:1(9Z)/22:6(5Z,8E,10Z,13Z,15E,19Z)-2OH(7S, 17S)); PA(16:1(9Z)/24:0); PA(16:1(9Z)/24:1(15Z)); PA(16:1(9Z)/5-iso PGF2VI); PA(16:1(9Z)/6 keto-PGF1alpha); PA(16:1(9Z)/LTE4); PA(16:1(9Z)/PGD1); PA(16:1(9Z)/PGD2); PA(16:1(9Z)/PGE1); PA(16:1(9Z)/PGE2); PA(16:1(9Z)/PGF1alpha); PA(16:1(9Z)/PGF2alpha); PA(16:1(9Z)/PGJ2); PA(16:1(9Z)/TXB2); PA(17:0/18:1(12Z)-2OH(9,10)); PA(17:0/18:1(12Z)-O(9S,10R)); PA(17:0/18:1(9Z)-O(12,13)); PA(17:0/18:2(10E,12Z)+=O(9)); PA(17:0/18:2(9Z,11E)+=O(13)); PA(17:0/18:3(10,12,15)-OH(9)); PA(17:0/18:3(9,11,15)-OH(13)); PA(17:0/20:3(5Z,11Z,14Z)-O(8,9)); PA(17:0/20:3(5Z,8Z,11Z)-O(14R,15S)); PA(17:0/20:3(5Z,8Z,14Z)-O(11S,12R)); PA(17:0/20:3(6,8,11)-OH(5)); PA(17:0/20:3(8Z,11Z,14Z)-2OH(5,6)); PA(17:0/20:3(8Z,11Z,14Z)-O(5,6)); PA(17:0/20:4(5E,8Z,12Z,14Z)-OH(11R)); PA(17:0/20:4(5Z,7E,11Z,14Z)-OH(9)); PA(17:0/20:4(5Z,8Z,10E,14Z)-OH(12S)); PA(17:0/20:4(5Z,8Z,11Z,13E)+=O(15)); PA(17:0/20:4(5Z,8Z,11Z,13E)-OH(15S)); PA(17:0/20:4(5Z,8Z,11Z,14Z)-OH(16R)); PA(17:0/20:4(5Z,8Z,11Z,14Z)-OH(17)); PA(17:0/20:4(5Z,8Z,11Z,14Z)-OH(18R)); PA(17:0/20:4(5Z,8Z,11Z,14Z)-OH(19S)); PA(17:0/20:4(5Z,8Z,11Z,14Z)-OH(20)); PA(17:0/20:4(6E,8Z,11Z,13E)-2OH(5S,15S)); PA(17:0/20:4(6E,8Z,11Z,14Z)+=O(5)); PA(17:0/20:4(6E,8Z,11Z,14Z)-OH(5S)); PA(17:0/20:4(6Z,8E,10E,14Z)-2OH(5S,12R)); PA(17:0/20:4(7E,9E,11Z,13E)-3OH(5S,6R,15S)); PA(17:0/20:4(8Z,11Z,14Z,17Z)-2OH(5S,6R)); PA(17:0/20:5(5Z,8Z,10E,14Z,17Z)-OH(12)); PA(17:0/20:5(5Z,8Z,11Z,14Z,16E)-OH(18)); PA(17:0/20:5(5Z,8Z,11Z,14Z,16E)-OH(18R)); PA(17:0/20:5(6E,8Z,11Z,14Z,17Z)-OH(5)); PA(17:0/20:5(7Z,9Z,11E,13E,17Z)-3OH(5,6,15)); PA(17:0/22:5(4Z,7Z,10Z,13Z,19Z)-O(16,17)); PA(17:0/22:6(4Z,7Z,10Z,12E,16Z,19Z)-OH(14)); PA(17:0/22:6(4Z,7Z,10Z,13E,15E,19Z)-OH(17)); PA(17:0/22:6(4Z,7Z,11E,13Z,15E,19Z)-2OH(10S,17)); PA(17:0/22:6(4Z,8Z,10Z,13Z,16Z,19Z)-OH(7)); PA(17:0/22:6(5Z,7Z,10Z,13Z,16Z,19Z)-OH(4)); PA(17:0/22:6(5Z,8E,10Z,13Z,15E,19Z)-2OH(7S, 17S)); PA(17:0/5-iso PGF2VI); PA(17:0/6 keto-PGF1alpha); PA(17:0/LTE4); PA(17:0/PGD1); PA(17:0/PGD2); PA(17:0/PGE1); PA(17:0/PGE2); PA(17:0/PGF1alpha); PA(17:0/PGF2alpha); PA(17:0/PGJ2); PA(17:0/TXB2); PA(18:0/14:0); PA(18:0/14:1(9Z)); PA(18:0/15:0); PA(18:0/16:0); PA(18:0/16:1(9Z)); PA(18:0/18:1(12Z)-2OH(9,10)); PA(18:0/18:1(12Z)-O(9S,10R)); PA(18:0/18:1(9Z)-O(12,13)); PA(18:0/18:2(10E,12Z)+=O(9)); PA(18:0/18:2(9Z,11E)+=O(13)); PA(18:0/18:3(10,12,15)-OH(9)); PA(18:0/18:3(6Z,9Z,12Z)); PA(18:0/18:3(9,11,15)-OH(13)); PA(18:0/18:3(9Z,12Z,15Z)); PA(18:0/18:4(6Z,9Z,12Z,15Z)); PA(18:0/20:0); PA(18:0/20:1(11Z)); PA(18:0/20:2(11Z,14Z)); PA(18:0/20:3(5Z,11Z,14Z)-O(8,9)); PA(18:0/20:3(5Z,8Z,11Z)); PA(18:0/20:3(5Z,8Z,11Z)-O(14R,15S)); PA(18:0/20:3(5Z,8Z,14Z)-O(11S,12R)); PA(18:0/20:3(6,8,11)-OH(5)); PA(18:0/20:3(8Z,11Z,14Z)); PA(18:0/20:3(8Z,11Z,14Z)-2OH(5,6)); PA(18:0/20:3(8Z,11Z,14Z)-O(5,6)); PA(18:0/20:4(5E,8Z,12Z,14Z)-OH(11R)); PA(18:0/20:4(5Z,7E,11Z,14Z)-OH(9)); PA(18:0/20:4(5Z,8Z,10E,14Z)-OH(12S)); PA(18:0/20:4(5Z,8Z,11Z,13E)+=O(15)); PA(18:0/20:4(5Z,8Z,11Z,13E)-OH(15S)); PA(18:0/20:4(5Z,8Z,11Z,14Z)); PA(18:0/20:4(5Z,8Z,11Z,14Z)-OH(16R)); PA(18:0/20:4(5Z,8Z,11Z,14Z)-OH(17)); PA(18:0/20:4(5Z,8Z,11Z,14Z)-OH(18R)); PA(18:0/20:4(5Z,8Z,11Z,14Z)-OH(19S)); PA(18:0/20:4(5Z,8Z,11Z,14Z)-OH(20)); PA(18:0/20:4(6E,8Z,11Z,13E)-2OH(5S,15S)); PA(18:0/20:4(6E,8Z,11Z,14Z)+=O(5)); PA(18:0/20:4(6E,8Z,11Z,14Z)-OH(5S)); PA(18:0/20:4(6Z,8E,10E,14Z)-2OH(5S,12R)); PA(18:0/20:4(7E,9E,11Z,13E)-3OH(5S,6R,15S)); PA(18:0/20:4(8Z,11Z,14Z,17Z)); PA(18:0/20:4(8Z,11Z,14Z,17Z)-2OH(5S,6R)); PA(18:0/20:5(5Z,8Z,10E,14Z,17Z)-OH(12)); PA(18:0/20:5(5Z,8Z,11Z,14Z,16E)-OH(18)); PA(18:0/20:5(5Z,8Z,11Z,14Z,16E)-OH(18R)); PA(18:0/20:5(5Z,8Z,11Z,14Z,17Z)); PA(18:0/20:5(6E,8Z,11Z,14Z,17Z)-OH(5)); PA(18:0/20:5(7Z,9Z,11E,13E,17Z)-3OH(5,6,15)); PA(18:0/22:0); PA(18:0/22:1(13Z)); PA(18:0/22:2(13Z,16Z)); PA(18:0/22:4(7Z,10Z,13Z,16Z)); PA(18:0/22:5(4Z,7Z,10Z,13Z,16Z)); PA(18:0/22:5(4Z,7Z,10Z,13Z,19Z)-O(16,17)); PA(18:0/22:5(7Z,10Z,13Z,16Z,19Z)); PA(18:0/22:6(4Z,7Z,10Z,12E,16Z,19Z)-OH(14)); PA(18:0/22:6(4Z,7Z,10Z,13E,15E,19Z)-OH(17)); PA(18:0/22:6(4Z,7Z,10Z,13Z,16Z,19Z)); PA(18:0/22:6(4Z,7Z,11E,13Z,15E,19Z)-2OH(10S,17)); PA(18:0/22:6(4Z,8Z,10Z,13Z,16Z,19Z)-OH(7)); PA(18:0/22:6(5Z,7Z,10Z,13Z,16Z,19Z)-OH(4)); PA(18:0/22:6(5Z,8E,10Z,13Z,15E,19Z)-2OH(7S, 17S)); PA(18:0/24:0); PA(18:0/24:1(15Z)); PA(18:0/5-iso PGF2VI); PA(18:0/6 keto-PGF1alpha)

Protein: 1-acyl-sn-glycerol-3-phosphate acyltransferase beta (gene AGPAT2, UniProt O15120, HMDBP01579, locus 9q34.3); also called 1-AGP acyltransferase 2, 1-AGPAT 2, 1-acylglycerol-3-phosphate O-acyltransferase 2, LPAAT-beta, Lysophosphatidic acid acyltransferase beta (part 1 of 11)